Path2Models BMID000000142490: Phenylalanine metabolism
Organism: Escherichia coli O7:K1 str. CE10
22 reactions and 20 genes.
The model assigns no subsystems; reactions are grouped by the KEGG pathway of their KEGG reaction, so a group may be only a fragment of its pathway. Arrows are two-way because the pipeline did not curate directions.

reaction | equation | compartment | EC | gene rule | PMID
MNXR55627_i: 2-Hydroxy-6-oxonona-2,4-diene-1,9-dioate succinylhydrolase | H2O + 2-Hydroxy-6-oxonona-2,4-diene-1,9-dioate <=> H(+) + succinate(2-) + 2-Hydroxy-2,4-pentadienoate | intracellular | 3.7.1.- | CE10_0317 | -
MNXR3976_i: R02601 | H2O + 2-Hydroxy-2,4-pentadienoate <=> 4-hydroxy-2-oxopentanoate | intracellular | 4.2.1.-, 4.2.1.80 | CE10_0318 | -
MNXR2997_i: 4-hydroxy-2-oxopentanoate pyruvate-lyase (acetaldehyde-forming) | pyruvate + acetaldehyde <=> 4-hydroxy-2-oxopentanoate | intracellular | 4.1.3.39 | CE10_0320 | -
MNXR55628_i: R06789 | H2O + 2-hydroxy-6-ketononatrienedioate <=> H(+) + fumarate(2-) + 2-Hydroxy-2,4-pentadienoate | intracellular | 3.7.1.-, 3.7.1.14 | CE10_0317 | -
MNXR55639_i: R04376 | H(+) + 2-Hydroxy-6-oxonona-2,4-diene-1,9-dioate <=> dioxygen + 3-(2,3-dihydroxyphenyl)propanoate | intracellular | 1.13.11.16 | CE10_0316 | -
MNXR162_i: 3-(3-hydroxyphenyl)propanoate,NADH:oxygen oxidoreductase (2-hydroxylating) | H2O + NAD(+) + 3-(2,3-dihydroxyphenyl)propanoate <=> H(+) + NADH(2-) + 3-(3-hydroxyphenyl)propanoate + dioxygen | intracellular | 1.14.13.127 | CE10_0315 | -
MNXR156_i: (2E)-3-(3-hydroxyphenyl)prop-2-enoate,NADH:oxygen oxidoreductase (2-hydroxylating) | H(+) + NADH(2-) + 3-coumarate + dioxygen <=> 2,3-dihydroxy-trans-cinnamate + H2O + NAD(+) | intracellular | 1.14.13.127 | CE10_0315 | -
MNXR55219_i: R06788 | H(+) + 2-hydroxy-6-ketononatrienedioate <=> 2,3-dihydroxy-trans-cinnamate + dioxygen | intracellular | 1.13.11.16 | CE10_0316 | -
MNXR1546_i: (2E)-3-(cis-5,6-dihydroxycyclohexa-1,3-dien-1-yl)prop-2-enoate:NAD+ oxidoreductase | H(+) + NADH(2-) + 2,3-dihydroxy-trans-cinnamate <=> (2E)-3-(cis-5,6-dihydroxycyclohexa-1,3-dien-1-yl)prop-2-enoate + NAD(+) | intracellular | 1.3.1.87 | CE10_2973 | -
MNXR1169_i: trans-cinnamate,NADH:oxygen oxidoreductase (2,3-hydroxylating) | H(+) + NADH(2-) + dioxygen + (2E)-3-phenylprop-2-enoate <=> (2E)-3-(cis-5,6-dihydroxycyclohexa-1,3-dien-1-yl)prop-2-enoate + NAD(+) | intracellular | 1.14.12.19 | CE10_2970 or CE10_2971 or CE10_2972 or CE10_2974 | -
MNXR1582_i: 3-(cis-5,6-dihydroxycyclohexa-1,3-dien-1-yl)propanoate:NAD+ oxidoreductase | H(+) + NADH(2-) + 3-(2,3-dihydroxyphenyl)propanoate <=> 3-(cis-5,6-dihydroxycyclohexa-1,3-dienyl)propanoate + NAD(+) | intracellular | 1.3.1.87 | CE10_2973 | -
MNXR4410_i: 3-phenylpropanoate,NADH:oxygen oxidoreductase (2,3-hydroxylating) | H(+) + NADH(2-) + 3-phenylpropionate + dioxygen <=> 3-(cis-5,6-dihydroxycyclohexa-1,3-dienyl)propanoate + NAD(+) | intracellular | 1.14.12.19 | CE10_2970 or CE10_2971 or CE10_2972 or CE10_2974 | -
MNXR353_i: acetaldehyde:NAD+ oxidoreductase (CoA-acetylating) | H(+) + NADH(2-) + acetyl-CoA(4-) <=> CoA + acetaldehyde + NAD(+) | intracellular | 1.2.1.10 | CE10_0319 or CE10_1418 or CE10_2829 | -
MNXR60328_i: (S)-3-hydroxyacyl-CoA:NAD+ oxidoreductase | H(+) + NADH(2-) + 3-oxoadipyl-CoA(5-) <=> 3-hydroxyadipyl-CoA + NAD(+) | intracellular | 1.1.1.157, 1.1.1.35 | CE10_2727 or CE10_4505 | -
MNXR60329_i: (3S)-3-hydroxyacyl-CoA hydro-lyase | H2O + 2,3-didehydroadipoyl-CoA <=> 3-hydroxyadipyl-CoA | intracellular | 4.2.1.17 | CE10_2727 or CE10_4505 | -
MNXR7121_i: L-phenylalanine:NAD+ oxidoreductase (deaminating) | H2O + NAD(+) + L-phenylalanine <=> H(+) + NADH(2-) + NH4(+) + keto-phenylpyruvate | intracellular | 1.4.1.20, 1.4.1.9 | CE10_2337 or CE10_4767 | -
MNXR59246_i: D-phenylalanine:acceptor oxidoreductase (deaminating) | H2O + D-phenylalanine zwitterion + an oxidized electron acceptor <=> NH4(+) + keto-phenylpyruvate + AH2 | intracellular | 1.4.99.1 | CE10_1357 | -
MNXR10200_i: L-Phenylalanine:oxygen oxidoreductase (deaminating) | H2O + dioxygen + L-phenylalanine <=> NH4(+) + keto-phenylpyruvate + hydrogen peroxide | intracellular | 1.4.3.2 | CE10_2337 or CE10_4767 | -
MNXR32168_i: L-Phenylalanine:2-oxoglutarate aminotransferase | 2-oxoglutarate + L-phenylalanine <=> keto-phenylpyruvate + L-glutamate | intracellular | 2.6.1.1, 2.6.1.24, 2.6.1.42, 2.6.1.5, 2.6.1.57, 2.6.1.58, 2.6.1.60, 2.6.1.7, 2.6.1.9 | CE10_4767 or CE10_2337 | -
MNXR8072_i: L-phenylalanine:pyruvate aminotransferase | pyruvate + L-phenylalanine <=> keto-phenylpyruvate + L-alanine zwitterion | intracellular | 2.6.1.58 | CE10_2337 or CE10_4767 | -
MNXR59176_i: L-Phenylalanine:oxygen 2-oxidoreductase (decarboxylating) | dioxygen + L-phenylalanine <=> CO(2) + 2-phenylacetamide | intracellular | 1.11.1.21, 1.11.1.7 | CE10_4617 | -
MNXR209_i: Succinyl-CoA:acetyl-CoA C-acyltransferase | CoA + 3-oxoadipyl-CoA(5-) <=> acetyl-CoA(4-) + succinyl-CoA(5-) | intracellular | 2.3.1.-, 2.3.1.16, 2.3.1.174 | CE10_2728 | -